One subsystem of AspWSBS2006 (maureencarey/paradigm), a genome-scale metabolic model of an organism or community that the file does not name: 3 reactions and 2 genes.
The model file names no subsystems; reactions are grouped by the subsystem or pathway that their identifiers have in BiGG, VMH, KEGG or MetaCyc, so a group may be only a fragment of its pathway.

reaction | equation | compartment | EC | gene rule | PMID
L-methionine-R-sulfoxide reductase | L-methionine-R-sulfoxide + Reduced thioredoxin -> H2O + L-Methionine + Oxidized thioredoxin | cytosol | 1.8.4.14, 1.8.4.13, 1.8.4.11 | A8A55_0301-t41_1-p1 | -
Diphthine synthase | S-Adenosyl-L-methionine + 2 3 Carboxy 3 aminopropyl L histidine -> S-Adenosyl-L-homocysteine + 2 3 Carboxy 3 methylammonio propyl L histidine + H+ | cytosol | 2.1.1.98 | A8A55_0479-t41_1-p1 | -
L-methionine-S-oxide reductase | L-Methionine Sulfoxide + Reduced thioredoxin -> H2O + L-Methionine + Oxidized thioredoxin | cytosol | 1.8.4.14, 1.8.4.13, 1.8.4.11 | A8A55_0301-t41_1-p1 | -

Subsystem: Methionine Metabolism